KBase model GCF_001543285.1: Alternate Carbon Metabolism
Organism: Aerococcus viridans
7 reactions and 5 genes.
The model file names no subsystems; reactions are grouped by the subsystem or pathway that their identifiers have in BiGG, VMH, KEGG or MetaCyc, so a group may be only a fragment of its pathway.

reaction | equation | compartment | EC | gene rule | PMID
rxn01133_c0: Acetyl-CoA:maltose O-acetyltransferase | Acetyl-CoA + Maltose -> CoA + Acetyl-maltose | cytosol | 2.3.1.79 | AWM76_RS08865 | -
rxn00546_c0: D-Mannitol-1-phosphate:NAD+ 5-oxidoreductase | NAD + D-mannitol-1-phosphate <-> NADH + H+ + D-fructose-6-phosphate | cytosol | 1.1.1.17 | AWM76_RS10065 | -
rxn08025_c0: Arbutin 6-phosphate glucohydrolase | H2O + Arbutin-6P <-> D-glucose-6-phosphate + Quinol | cytosol | 3.2.1.86 | AWM76_RS10250 | -
rxn08655_c0: Glycolate oxidase | Glycolate + Ubiquinone-8 <-> Glyoxalate + Ubiquinol-8 | cytosol | - | AWM76_RS09425 | -
rxn08656_c0: Glycolate oxidase | Glycolate + Menaquinone 8 -> Glyoxalate + Menaquinol 8 | cytosol | - | AWM76_RS09425 | -
rxn08657_c0: Glycolate oxidase | Glycolate + 2-Demethylmenaquinone 8 -> Glyoxalate + 2-Demethylmenaquinol 8 | cytosol | - | AWM76_RS09425 | -
rxn08129_c0: Amylomaltase (maltohexaose) | Maltose + Maltohexaose <-> D-Glucose + Maltoheptaose | cytosol | 2.4.1.25 | malQ | -